One subsystem of Halo-GEM_v1 (Halo-GEM), a genome-scale metabolic model of an organism that the file does not name: 3 reactions and 3 genes.

reaction | equation | compartment | EC | gene rule | PMID
Glyoxalate carboligase | 2 glyoxylate + H+ → CO2 + tartronate semialdehyde | cytosol | 4.1.1.47 | TD01GL001375 | -
Glycolate dehydrogenase (NAD) | glyoxylate + NADH + H+ → glycolate + NAD+ | cytosol | 1.1.1.26, 1.1.1.29, 1.1.1.79 | TD01GL002976 | -
Glycolate dehydrogenase (NADP) | glyoxylate + NADPH + H+ → glycolate + NADP+ | cytosol | 1.1.1.79 | TD01GL002976 or TD01GL001618 | -

Subsystem: Glyoxylate Metabolism